MetaCyc:urea cycle in an organism or community that the file does not name
Subsystem of Model Exported from COBRA Toolbox (emilpaulitz/PCM), a genome-scale metabolic model of an organism or community that the file does not name. It holds 9 reactions and 6 genes.

reaction | equation | compartment | EC | gene rule | PMID
rxn07456 | 2 Adenosine 5-triphosphate + Bicarbonate + Ammonia + 5.90899 prot_G00204 → 2 Adenosine 5-diphosphate + Orthophosphate + 2 H+, proton + Carbamoyl phosphate | chloroplast | 6.3.5.5 | ATws_4_1G36770 | -
2-(Nomega-L-arginino)succinate arginine-lyase (fumarate-forming) (reversible) | L-Arginine + 2 H+, proton + Fumarate + 0.00456731 prot_G01353 → N-(L-Arginino)succinate | chloroplast | 4.3.2.1 | ATws_4_5G19130 | -
2-(Nomega-L-arginino)succinate arginine-lyase (fumarate-forming) | N-(L-Arginino)succinate + 0.00456731 prot_G01353 → L-Arginine + 2 H+, proton + Fumarate | chloroplast | 4.3.2.1 | ATws_4_5G19130 | -
L-arginine amidinohydrolase | H2O, water + L-Arginine + 0.00931979 prot_Q9ZPF5 → L-Ornithine + Urea | chloroplast | 3.5.3.1 | At4g08870 | -
L-arginine amidinohydrolase (reversible) | L-Ornithine + Urea + 0.00931979 prot_Q9ZPF5 → H2O, water + L-Arginine | chloroplast | 3.5.3.1 | At4g08870 | -
Carbamoyl-phosphate:L-ornithine carbamoyltransferase | L-Ornithine + Carbamoyl phosphate + 0.0126741 prot_G00352 → Orthophosphate + L-Citrulline | chloroplast | 2.1.3.3 | ATws_4_1G68000 | -
Carbamoyl-phosphate:L-ornithine carbamoyltransferase (reversible) | Orthophosphate + L-Citrulline + 0.105617 prot_G00352 → L-Ornithine + Carbamoyl phosphate | chloroplast | 2.1.3.3 | ATws_4_1G68000 | -
L-Citrulline:L-aspartate ligase (AMP-forming) | Adenosine 5-triphosphate + Aspartate + L-Citrulline + 0.723346 prot_G01098 → Adenosine 5-monophosphate + Diphosphate, Pyrophosphate + N-(L-Arginino)succinate | chloroplast | 6.3.4.5 | ATws_4_4G32010 | -
rxn07456 | 2 Adenosine 5-triphosphate + Bicarbonate + Ammonia + 2.31694 prot_G00699 → 2 Adenosine 5-diphosphate + Orthophosphate + 2 H+, proton + Carbamoyl phosphate | chloroplast | 6.3.5.5 | ATws_4_3G36590 | -

Genes: At4g08870, ATws_4_5G19130, ATws_4_1G68000, ATws_4_4G32010, ATws_4_1G36770, ATws_4_3G36590